One subsystem of Gut microbiome atlas model msp_0463, a genome-scale metabolic model of [Clostridium] sp. CAG:167 (metagenomic species pangenome msp_0463): 19 reactions.
The model file names no subsystems; reactions are grouped by the subsystem or pathway that their identifiers have in BiGG, VMH, KEGG or MetaCyc, so a group may be only a fragment of its pathway.

- ATP + CoA + Acetate + H+ => PPi + AMP + Acetyl-CoA in the cytosol. Acetate:CoA ligase (AMP-forming) (EC 6.2.1.1), no gene assigned.
- Acetyl-CoA + Dihydrolipoamide <=> CoA + S-Acetyldihydrolipoamide in the cytosol. acetyl-CoA:enzyme N6-(dihydrolipoyl)lysine S-acetyltransferase (EC 2.3.1.12), no gene assigned.
- ATP + Oxaloacetate + H+ => ADP + CO2 + Phosphoenolpyruvate in the cytosol. ATP:oxaloacetate carboxy-lyase (transphosphorylating) (EC 4.1.1.49), no gene assigned.
- ADP + Phosphoenolpyruvate => ATP + Pyruvate in the cytosol. ATP:pyruvate O2-phosphotransferase (EC 2.7.1.40), no gene assigned.
- Pyruvate + TPP + H+ => CO2 + 2-Hydroxyethyl-ThPP in the cytosol. pyruvate:thiamin diphosphate acetaldehydetransferase (EC 1.2.4.1, 2.2.1.6, 4.1.1.1), no gene assigned.
- NADH + Pyruvate + H+ => NAD + L-Lactate in the cytosol. (S)-Lactate:NAD+ oxidoreductase (EC 1.1.1.27), no gene assigned.
- CoA + Pyruvate + 2 Oxidizedferredoxin => CO2 + Acetyl-CoA + 2 H+ + 2 Reducedferredoxin in the cytosol. pyruvate:ferredoxin 2-oxidoreductase (CoA-acetylating) (EC 1.2.7.1), no gene assigned.
- 2-Phospho-D-glycerate <=> H2O + Phosphoenolpyruvate in the cytosol. 2-Phospho-D-glycerate hydro-lyase (EC 4.2.1.11), no gene assigned.
- NAD + Ethanol <=> NADH + H+ + Acetaldehyde in the cytosol. Ethanol:NAD+ oxidoreductase (EC 1.1.1.1, 1.1.1.71), no gene assigned.
- Glucose-1-phosphate <=> D-glucose-6-phosphate in the cytosol. alpha-D-Glucose 1-phosphate 1,6-phosphomutase (EC 5.4.2.2, 5.4.2.5), no gene assigned.
- D-glucose-6-phosphate <=> beta-D-Glucose 6-phosphate in the cytosol. alpha-D-Glucose 6-phosphate ketol-isomerase (EC 5.1.3.15, 5.3.1.9), no gene assigned.
- beta-D-Glucose 6-phosphate <=> D-fructose-6-phosphate in the cytosol. beta-D-Glucose 6-phosphate ketol-isomerase (EC 5.3.1.9), no gene assigned.
- Glyceraldehyde3-phosphate <=> Glycerone-phosphate in the cytosol. D-Glyceraldehyde-3-phosphate ketol-isomerase (EC 5.3.1.1), no gene assigned.
- NAD + Phosphate + Glyceraldehyde3-phosphate <=> NADH + 1,3-Bisphospho-D-glycerate in the cytosol. D-Glyceraldehyde-3-phosphate:NAD+ oxidoreductase(phosphorylating) (EC 1.2.1.12, 1.2.1.13, 1.2.1.59), no gene assigned.
- ADP + 1,3-Bisphospho-D-glycerate => ATP + H+ + 3-Phosphoglycerate in the cytosol. ATP:3-phospho-D-glycerate 1-phosphotransferase (EC 2.7.2.3), no gene assigned.
- 2-Phospho-D-glycerate <=> 3-Phosphoglycerate in the cytosol. 2-Phospho-D-glycerate 2,3-phosphomutase (EC 5.4.2.1, 5.4.2.4), no gene assigned.
- D-Glucose <=> beta-D-Glucose in the cytosol. alpha-D-Glucose 1-epimerase (EC 5.1.3.3), no gene assigned.
- ATP + beta-D-Glucose => ADP + beta-D-Glucose 6-phosphate in the cytosol. ATP:D-glucose 6-phosphotransferase (EC 2.7.1.1, 2.7.1.2), no gene assigned.
- D-Glucose + H+ + Protein N-pros-phosphohistidine => D-glucose-6-phosphate + Protein histidine in the cytosol. Protein-N(pai)-phosphohistidine:sugar N(pai)-phosphotransferase (EC 2.7.1.69), no gene assigned.

Subsystem: Glycolysis / Gluconeogenesis